AGORA2 Klebsiella pneumoniae UHKPC01: Citric acid cycle
Organism: Klebsiella pneumoniae UHKPC01
26 reactions and 44 genes.
Reactions are grouped by the subsystem they have in other AGORA2 strains.

- Citrate <-> cis-Aconitate + H2O in the cytoplasm. aconitase (half-reaction A, Citrate hydro-lyase) (EC 4.2.1.3), encoded by HK56_RS14280 or (HK56_RS10755 and unknown gene).
- cis-Aconitate + H2O <-> Isocitrate in the cytoplasm. aconitase (half-reaction B, Isocitrate hydro-lyase) (EC 4.2.1.3), encoded by HK56_RS14280 or (HK56_RS10755 and unknown gene).
- Isocitrate + NAD+ -> 2-Oxoglutarate + CO2 + NADH in the cytoplasm. isocitrate dehydrogenase NAD irreversible, no gene assigned.
- 2-Oxoglutarate + H+ + Thiamine diphosphate -> 3-Carboxy-1-hydroxypropyl-ThPP + CO2 in the cytoplasm. 2-oxoglutarate dehydrogenase (EC 1.2.4.2), encoded by 1284811.3.2752_11.peg or 1284811.3.2753_12.peg.
- 3-Carboxy-1-hydroxypropyl-ThPP + lipoamide <-> S-Succinyldihydrolipoamide + Thiamine diphosphate in the cytoplasm. 3-Carboxy-1-hydroxypropyl-ThPP:lipoamide (EC 1.2.4.2), encoded by 1284811.3.2752_11.peg or 1284811.3.2753_12.peg.
- Isocitrate + NADP+ -> 2-Oxoglutarate + CO2 + NADPH in the cytoplasm. Isocitrate Dehydrogenase (NADP) (EC 1.1.1.42), encoded by 1284811.3.4605_7.peg.
- Isocitrate -> glyoxylate + Succinate in the cytoplasm. Isocitrate lyase (EC 4.1.3.1), encoded by 1284811.3.3558_41.peg.
- FAD + Succinate -> FADH2 + Fumarate in the cytoplasm. succinate dehydrogenase, no gene assigned.
- Fumarate + Menaquinol 8 -> Menaquinone 8 + Succinate in the cytoplasm. fumarate reductase (EC 1.3.99.1), encoded by 1284811.3.2750_22.peg or 1284811.3.3714_22.peg or 1284811.3.3715_23.peg or 1284811.3.3716_24.peg or 1284811.3.3717_26.peg.
- L-malate + Menaquinone 8 -> Menaquinol 8 + Oxaloacetate in the cytoplasm. Malate dehydrogenase (menaquinone 8 as acceptor) (EC 1.1.5.4), encoded by 1284811.3.1095_40.peg or 1284811.3.4982_40.peg.
- L-malate + NAD+ <-> H+ + NADH + Oxaloacetate in the cytoplasm. Malate Dehydrogenase (EC 1.1.1.299, 1.1.1.37), encoded by 1284811.3.4849_38.peg.
- ITP(3-) + Oxaloacetate -> CO2 + IDP(3-) + Phosphoenolpyruvate in the cytoplasm. ITP oxaloacetate carboxy lyase adding ITP phosphoenolpyruvate forming, irreversible, encoded by WP_002922591.1 or HK56_RS00360.
- Citrate + CoA + H+ <-> Acetyl-CoA + H2O + Oxaloacetate in the cytoplasm. Oxaloacetate synthase, reversible (EC 2.3.3.1, 2.3.3.3, 4.1.3.7), encoded by 1284811.3.2746.peg or 1284811.3.3167.peg.
- ATP + Oxaloacetate -> ADP + CO2 + Phosphoenolpyruvate in the cytoplasm. phosphoenolpyruvate carboxykinase (EC 4.1.1.49), encoded by HK56_RS03630 or HK56_RS16545.
- Menaquinone 8 + Succinate -> Fumarate + Menaquinol 8 in the cytoplasm. succinate dehydrogenase (irreversible) (menaquinone8), encoded by 1284811.3.2747_29.peg or 1284811.3.2748_33.peg.
- 2-Demethylmenaquinol 8 + Fumarate -> 2-Demethylmenaquinone 8 + Succinate in the cytoplasm. fumarate reductase (EC 1.3.99.1), encoded by 1284811.3.2750_22.peg or 1284811.3.3714_22.peg or 1284811.3.3715_23.peg or 1284811.3.3716_24.peg or 1284811.3.3717_26.peg.
- Ubiquinone-8 + Succinate -> Fumarate + Ubiquinol-8 in the cytoplasm. succinate dehydrogenase (irreversible) (EC 1.3.5.2), encoded by 1284811.3.2747_29.peg or 1284811.3.2748_33.peg.
- Fumarate + Ubiquinol-8 -> Ubiquinone-8 + Succinate in the cytoplasm. fumarate reductase (EC 1.3.99.1), no gene assigned.
- ATP + CoA + Succinate <-> ADP + phosphate + Succinyl-CoA in the cytoplasm. succinyl-CoA synthetase (ADP-forming) (EC 6.2.1.5), encoded by 1284811.3.2754_21.peg or 1284811.3.2755_20.peg.
- dihydrolipoamide + Succinyl-CoA -> S-Succinyldihydrolipoamide + CoA in the cytoplasm. succinyl-CoA:enzyme N6-(dihydrolipoyl)lysine S-succinyltransferase, irreversible, encoded by 1284811.3.2752_11.peg or 1284811.3.2753_12.peg.
- Fumarate + H2O <-> L-malate in the cytoplasm. Fumarase (EC 4.2.1.2), encoded by 1284811.3.1086_35.peg or 1284811.3.2321_34.peg or 1284811.3.2322_36.peg.
- FAD + L-malate -> FADH2 + Oxaloacetate in the cytoplasm. (S)-Malate:FAD oxidoreductase, irreversible, encoded by WP_002912994.1 or HK56_RS02275 or WP_004152242.1 or HK56_RS21535.
- L-malate + Ubiquinone-8 -> Oxaloacetate + Ubiquinol-8 in the cytoplasm. Malate dehydrogenase (ubiquinone 8 as acceptor) (EC 1.1.5.4), encoded by 1284811.3.1095_40.peg or 1284811.3.4982_40.peg.
- L-malate + NAD+ -> CO2 + NADH + Pyruvate in the cytoplasm. malic enzyme (NAD) (EC 1.1.1.38), encoded by WP_002906125.1 or HK56_RS05160.
- Citrate -> Acetate + Oxaloacetate in the cytoplasm. Citrate Lyase (EC 4.1.3.6), encoded by HK56_RS13815 or HK56_RS13820 or HK56_RS13810.
- FADH2 + Ubiquinone-8 <-> FAD + Ubiquinol-8 in the cytoplasm. succinate dehyrdogenase (EC 1.3.99.1), encoded by ((HK56_RS08555 or HK56_RS16950 or WP_002894951.1 or HK56_RS13325) and (HK56_RS08550 or HK56_RS13320)) or HK56_RS0127805 or HK56_RS13330.